Organism: Homo sapiens
Category: Metabolite Pathway / Metabolic

## Description
A triglyceride (TG, triacylglycerol, TAG, or triacylglyceride) is an ester derived from glycerol and three fatty acids. Triglycerides are the main constituents of body fat in humans and other animals, as well as vegetable fat. They are also present in the blood to enable the bidirectional transference of adipose fat and blood glucose from the liver, and are a major component of human skin oils. (Wikipedia) De novo biosynthesis of triglycerides is also known as the phosphatidic acid pathway, and it is mainly associated with the liver and adipose tissue. All membrane-localized enzymes are coloured dark green in the image. First, dihydroxyacetone phosphate (or glycerone phosphate) from glycolysis is used by the cytosolic enzyme glycerol-3-phosphate dehydrogenase [NAD(+)] to synthesize sn-glycerol 3-phosphate. Second, the mitochondrial outer membrane enzyme glycerol-3-phosphate acyltransferase esterifies an acyl-group to the sn-1 position of sn-glycerol 3-phosphate to form 1-acyl-sn-glycerol 3-phosphate (lysophosphatidic acid or LPA). The next three steps are localized to the endoplasmic reticulum membrane. The enzyme 1-acyl-sn-glycerol-3-phosphate acyltransferase converts LPA into phosphatidic acid (1,2-diacyl-sn-glycerol 3-phosphate) by esterifying an acyl-group to the sn-2 position of the glycerol backbone. Next, magnesium-dependent phosphatidate phosphatase catalyzes the conversion of phosphatidic acid into diacylglycerol. Last, the enzyme diacylglycerol O-acyltransferase synthesizes triacylglycerol from diacylglycerol and a fatty acyl-CoA.

## Reactions and transport
1. NADH + Dihydroxyacetone phosphate + Hydrogen Ion => NAD + Glycerol 3-phosphate; enzyme: Glycerol-3-phosphate dehydrogenase [NAD(+)], cytoplasmic (GPD1)
2. Eicosanoyl-CoA + Glycerol 3-phosphate => Coenzyme A + LPA(20:0/0:0); enzyme: Glycerol-3-phosphate acyltransferase 1, mitochondrial (GPAM)
3. LPA(20:0/0:0) + Octanoyl-CoA => Coenzyme A + PA(20:0/8:0); enzyme: 1-acyl-sn-glycerol-3-phosphate acyltransferase alpha (AGPAT1)
4. Water + PA(20:0/8:0) => DG(20:0/8:0/0:0) + Phosphate; enzyme: Phosphatidate phosphatase LPIN1 (LPIN1)
5. Heptadecanoyl-CoA + DG(20:0/8:0/0:0) => Coenzyme A + TG(20:0/8:0/17:0); enzyme: Diacylglycerol O-acyltransferase 1 (DGAT1)

## Linked pathways
Glycolysis via Dihydroxyacetone phosphate

## Proteins
Glycerol-3-phosphate acyltransferase 1, mitochondrial (GPAM, Q9HCL2); Glycerol-3-phosphate dehydrogenase [NAD(+)], cytoplasmic (GPD1, P21695); 1-acyl-sn-glycerol-3-phosphate acyltransferase alpha (AGPAT1, Q99943); Diacylglycerol O-acyltransferase 1 (DGAT1, O75907); Phosphatidate phosphatase LPIN1 (LPIN1, Q14693)

## Metabolites
Coenzyme A; DG(20:0/8:0/0:0); Dihydroxyacetone phosphate; Eicosanoyl-CoA; Glycerol 3-phosphate; Heptadecanoyl-CoA; Hydrogen Ion; LPA(20:0/0:0); NAD; NADH; Octanoyl-CoA; PA(20:0/8:0); Phosphate; TG(20:0/8:0/17:0); Water

## References
PMID 18238778, PMID 21873652, PMID 16214399, PMID 8944226, PMID 24549054, PMID 7772607, PMID 14702039, PMID 17974005

Pathway: De Novo Triacylglycerol Biosynthesis TG(20:0/8:0/17:0) (SMP0026259, PW027134)